Pathway: Teichoic acid biosynthesis - Serratia sp. MYb239
KEGG pathway serm00552
Organism: Serratia sp. MYb239 (Prokaryotes > Bacteria > Enterobacteria > Serratia)
Genes are placed on KEGG's reference pathway by orthology. The organism may not use every step.
Class: Metabolism > Glycan biosynthesis and metabolism

[Reactions]
- di-trans,poly-cis-Undecaprenyl diphosphate => di-trans,poly-cis-Undecaprenyl phosphate. di-trans,poly-cis-Undecaprenyl diphosphate + H2O <=> di-trans,poly-cis-Undecaprenyl phosphate + Orthophosphate (R05627, EC 3.6.1.27). Catalysed by undecaprenyl-diphosphatase: CLM71_20635; undecaprenyl-diphosphatase: CLM71_07540.
- UDP-N-acetyl-D-glucosamine + di-trans,poly-cis-Undecaprenyl phosphate => N-Acetyl-alpha-D-glucosaminyl-diphospho-ditrans,octacis-undecaprenol. UDP-N-acetyl-D-glucosamine + di-trans,poly-cis-Undecaprenyl phosphate <=> N-Acetyl-alpha-D-glucosaminyl-diphospho-ditrans,octacis-undecaprenol + UMP (R12859, EC 2.7.8.33). Catalysed by UDP-GlcNAc:undecaprenyl-phosphate/decaprenyl-phosphate GlcNAc-1-phosphate transferase: CLM71_13855, CLM71_00720.
